One subsystem of AGORA2 Bacillus megaterium QM B1551, a genome-scale metabolic model of Bacillus megaterium QM B1551, version 2.01: 23 reactions and 17 genes.

1. Carbamoyl-Phosphate Synthase (Glutamine-Hydrolysing), EC 6.3.5.5
   2 ATP + L-glutamine + Water + Bicarbonate => 2 ADP + Carbamoyl phosphate + L-glutamate + 2 proton + hydrogenphosphate  (cytosol)
   Genes: (BMQ_RS03355 or BMQ_RS20505) and (BMQ_RS03350 or BMQ_RS20510)
   Rhea 18636; KEGG R00575; MetaNetX MNXR96485

2. aspartate carbamoyltransferase, EC 2.1.3.2
   L-aspartate + Carbamoyl phosphate => N-Carbamoyl-L-aspartate + proton + hydrogenphosphate  (cytosol)
   Genes: BMQ_RS20520
   Rhea 20016; KEGG R01397; MetaNetX MNXR96080

3. Dihydroorotase, EC 3.5.2.3
   (S)-dihydroorotate + Water <=> N-Carbamoyl-L-aspartate + proton  (cytosol)
   Genes: BMQ_RS20515
   Rhea 24299; KEGG R01993; MetaNetX MNXR97428

4. CTP Synthase (Glutamine), EC 6.3.4.2
   ATP + L-glutamine + Water + UTP => ADP + CTP + L-glutamate + 2 proton + hydrogenphosphate  (cytosol)
   Genes: BMQ_RS25065
   Rhea 26429; KEGG R00573; MetaNetX MNXR96945

5. dihydoorotic acid dehydrogenase (quinone8), EC 1.3.5.2
   (S)-dihydroorotate + Ubiquinone-8 => Orotate + Ubiquinol-8  (cytosol)
   Genes: BMQ_RS20495 and BMQ_RS20500
   MetaNetX MNXR68704

6. Orotidine-5-phosphate pyrophosphate phosphoribosyltransferase, EC 2.4.2.10
   Orotate + 5-Phospho-alpha-D-ribose 1-diphosphate => Orotidine 5-phosphate + Diphosphate  (cytosol)
   Genes: BMQ_RS20485
   MetaNetX MNXR69599

7. Orotidine-5-Phosphate Decarboxylase, EC 4.1.1.23
   proton + Orotidine 5-phosphate => Carbon dioxide + UMP  (cytosol)
   Genes: BMQ_RS20490
   Rhea 11599; KEGG R00965; MetaNetX MNXR102190

8. dihydroorotic acid (menaquinone-8), EC 1.3.5.2
   (S)-dihydroorotate + Menaquinone 8 => Menaquinol 8 + Orotate  (cytosol)
   Genes: BMQ_RS20500 and BMQ_RS20495
   MetaNetX MNXR26702

9. Uridine Kinase (ATP:Uridine), EC 2.7.1.213, 2.7.1.48
   ATP + Uridine => ADP + proton + UMP  (cytosol)
   Genes: BMQ_RS22210
   KEGG R00964; MetaNetX MNXR105162

10. cytidine kinase (dCTP:Cytidine), EC 2.7.1.48
   Cytidine + dCTP => CMP + dCDP + proton  (cytosol)
   Genes: BMQ_RS22210
   MetaNetX MNXR73903

11. cytidine kinase (dUTP:Cytidine), EC 2.7.1.48
   Cytidine + dUTP => CMP + dUDP + proton  (cytosol)
   Genes: BMQ_RS22210
   MetaNetX MNXR73904

12. cytidine kinase (dATP:Cytidine), EC 2.7.1.48
   Cytidine + dATP => CMP + dADP + proton  (cytosol)
   Genes: BMQ_RS22210
   MetaNetX MNXR59265

13. cytidine kinase (dGTP:Cytidine), EC 2.7.1.48
   Cytidine + dGTP => CMP + dGDP + proton  (cytosol)
   Genes: BMQ_RS22210
   MetaNetX MNXR73843

14. cytidine kinase (dTTP:Cytidine), EC 2.7.1.48
   Cytidine + dTTP => CMP + dTDP + proton  (cytosol)
   Genes: BMQ_RS22210
   MetaNetX MNXR73844

15. uridine kinase (GTP:Uridine), EC 2.7.1.48
   GTP + Uridine => GDP + proton + UMP  (cytosol)
   Genes: BMQ_RS22210
   KEGG R00968; MetaNetX MNXR105163

16. uridine kinase (ITP:Uridine), EC 2.7.1.48
   ITP(3-) + Uridine => proton + IDP(3-) + UMP  (cytosol)
   Genes: BMQ_RS22210
   KEGG R00970; MetaNetX MNXR105164

17. uridine kinase (UTP:Uridine), EC 2.7.1.48
   Uridine + UTP => proton + UDP + UMP  (cytosol)
   Genes: BMQ_RS22210
   MetaNetX MNXR73712

18. uridine kinase (dCTP:Uridine), EC 2.7.1.48
   dCTP + Uridine => dCDP + proton + UMP  (cytosol)
   Genes: BMQ_RS22210
   MetaNetX MNXR73895

19. uridine kinase (dUTP:Uridine), EC 2.7.1.48
   dUTP + Uridine => dUDP + proton + UMP  (cytosol)
   Genes: BMQ_RS22210
   MetaNetX MNXR73896

20. uridine kinase (dATP:Uridine), EC 2.7.1.48
   dATP + Uridine => dADP + proton + UMP  (cytosol)
   Genes: BMQ_RS22210
   MetaNetX MNXR59266

21. uridine kinase (dGTP:Uridine), EC 2.7.1.48
   dGTP + Uridine => dGDP + proton + UMP  (cytosol)
   Genes: BMQ_RS22210
   MetaNetX MNXR73814

22. uridine kinase (dTTP:Uridine), EC 2.7.1.48
   dTTP + Uridine => dTDP + proton + UMP  (cytosol)
   Genes: BMQ_RS22210
   MetaNetX MNXR73845

23. yUMP synthetase, EC 4.2.1.70
   alpha-D-Ribose 5-phosphate + uracil <=> Water + Pseudouridine 5-phosphate  (cytosol)
   Genes: (BMQ_RS00840 and BMQ_RS19975) or (unknown gene and BMQ_RS21090 and unknown gene and BMQ_RS23395 and BMQ_RS20535 and unknown gene)
   MetaNetX MNXR70083

Subsystem: Pyrimidine synthesis